Peptidoglycan biosynthesis in Streptococcus sobrinus
Subsystem of 1310.5 (emmamglass/ProbioticsAndWomensHealth), a genome-scale metabolic model of Streptococcus sobrinus. It holds 7 reactions and 7 genes.
The model file names no subsystems; reactions are grouped by the subsystem or pathway that their identifiers have in BiGG, VMH, KEGG or MetaCyc, so a group may be only a fragment of its pathway.
The model names genes by KEGG entries, such as ssob:DK181_07790. These are probably homologs, not this organism's own genes.

1. Undecaprenyl-diphosphate phosphohydrolase (rxn03901_c), EC 3.6.1.27
   Bactoprenyl diphosphate + H2O => Phosphate + 2 H+ + Undecaprenylphosphate  (cytosol)
   Genes: ssob:DK181_07790 or ssob:DK181_01185

2. Udpmurac(Oyl-L-Ala-D-Gamma-Glu-L-Lys-D-Ala-D-Ala):Undecaprenyl-Phosphate Phospho-N-Acetylmuramoyl-Pentapeptide-Transferase (rxn03903_c), EC 2.7.8.13
   Undecaprenylphosphate + UDPMurAc(oyl-L-Ala-D-gamma-Glu-L-Lys-D-Ala-D-Ala) <=> MurAc(oyl-L-Ala-D-gamma-Glu-L-Lys-D-Ala-D-Ala)-diphospho- undecaprenol + UMP  (cytosol)
   Genes: ssob:DK181_01795

3. Udp-N-Acetylmuramoyl-L-Alanyl-Gamma-D-Glutamyl-Meso-2,6-Diaminopimeloyl-D-Alanyl-D-Alanine:Undecaprenyl-Phosphate Phospho-N-Acetylmuramoyl-Pentapeptide-Transferase (rxn03904_c), EC 2.7.8.13
   UDP-N-acetylmuramoyl-L-alanyl-D-glutamyl-6-carboxy-L-lysyl-D-alanyl- D-alanine + Undecaprenylphosphate <=> Undecaprenyl-diphospho-N-acetylmuramoyl-L-alanyl-D-glutamyl-meso-2-6-diaminopimeloyl-D-alanyl-D-alanine + UMP  (cytosol)
   Genes: ssob:DK181_01795

4. Udp-N-Acetyl-D-Glucosamine:Undecaprenyl-Diphospho-N-Acetylmuramoyl-L-Alanyl-Gamma-D-Glutamyl-Meso-2,6-Diaminopimeloyl-D-Alanyl-D-Alanine 4-Beta-N-Acetylglucosaminlytransferase (rxn03408_c), EC 2.4.1.227
   Undecaprenyl-diphospho-N-acetylmuramoyl-L-alanyl-D-glutamyl-meso-2-6-diaminopimeloyl-D-alanyl-D-alanine + UDP-N-acetylglucosamine <=> Undecaprenyl-diphospho-N-acetylmuramoyl--N-acetylglucosamine-L-ala-D-glu-meso-2-6-diaminopimeloyl-D-ala-D-ala + UDP  (cytosol)
   Genes: ssob:DK181_07505

5. Udp-N-Acetyl-D-Glucosamine:N-Acetyl-Alpha-D-Muramyl(Oyl-L-Ala-Gamma-D-Glu-L-Lys-D-Ala-D-Ala)-Diphosphoundecaprenol 4-Beta-N-Acetylglucosaminlytransferase (rxn03933_c), EC 2.4.1.227
   UDP-N-acetylglucosamine + MurAc(oyl-L-Ala-D-gamma-Glu-L-Lys-D-Ala-D-Ala)-diphospho- undecaprenol <=> Undecaprenyl-diphospho-N-acetylmuramoyl-(N-acetylglucosamine)-L-alanyl-gamma-D-glutamyl-L-lysyl-D-alanyl-D-alanine + UDP  (cytosol)
   Genes: ssob:DK181_07505

6. Udp-N-Acetylmuramoyl-L-Alanyl-D-Glutamate:L-Lysine Gamma-Ligase (Adp-Forming) (rxn02009_c), EC 6.3.2.7
   L-Lysine + UDP-N-acetylmuramoyl-L-alanyl-D-glutamate + ATP => UDP-N-acetylmuramoyl-L-alanyl-D-glutamyl-L-lysine + ADP + Phosphate + H+  (cytosol)
   Genes: ssob:DK181_08630

7. Udp-N-Acetylmuramoyl-L-Alanyl-D-Glutamyl-L-Lysine:Alanyl-D-Alanine Ligase (Adp-Forming) (rxn03140_c), EC 6.3.2.10
   UDP-N-acetylmuramoyl-L-alanyl-D-glutamyl-L-lysine + ATP + Ala-Ala <=> UDP-N-acetylmuramoyl-L-alanyl-D-glutamyl-L-lysyl-D-alanyl-D-alanine + ADP + Phosphate + H+  (cytosol)
   Genes: ssob:DK181_07215 or slac:SKTS_14590

Genes: ssob:DK181_01795, ssob:DK181_07790, ssob:DK181_01185, ssob:DK181_07505, ssob:DK181_07215, slac:SKTS_14590, ssob:DK181_08630